De Novo Triacylglycerol Biosynthesis TG(a-21:0/14:0/17:0) (SMP0110415, PW111458)

Organism: Bos taurus
Category: Metabolic

Summary
A triglyceride (TG, triacylglycerol, TAG, or triacylglyceride) is an ester derived from glycerol and three fatty acids. Triglycerides are the main constituents of body fat in humans and other animals, as well as vegetable fat. They are also present in the blood to enable the bidirectional transference of adipose fat and blood glucose from the liver, and are a major component of human skin oils (Wikipedia). De novo biosynthesis of triglycerides is also known as the phosphatidic acid pathway, and it is mainly associated with the liver and adipose tissue. All membrane-localized enzymes are coloured dark green in the image. First, dihydroxyacetone phosphate (or glycerone phosphate) from glycolysis is used by the cytosolic enzyme glycerol-3-phosphate dehydrogenase [NAD(+)] to synthesize sn-glycerol 3-phosphate. Second, the mitochondrial outer membrane enzyme glycerol-3-phosphate acyltransferase esterifies an acyl-group to the sn-1 position of sn-glycerol 3-phosphate to form 1-acyl-sn-glycerol 3-phosphate (lysophosphatidic acid or LPA). The next three steps are localized to the endoplasmic reticulum membrane. The enzyme 1-acyl-sn-glycerol-3-phosphate acyltransferase converts LPA into phosphatidic acid (1,2-diacyl-sn-glycerol 3-phosphate) by esterifying an acyl-group to the sn-2 position of the glycerol backbone. Next, magnesium-dependent phosphatidate phosphatase catalyzes the conversion of phosphatidic acid into diacylglycerol. Last, the enzyme diacylglycerol O-acyltransferase synthesizes triacylglycerol from diacylglycerol and a fatty acyl-CoA.

Reactions and transport
1. NADH + Dihydroxyacetone phosphate + Hydrogen Ion => NAD + Glycerol 3-phosphate; enzyme: Glycerol-3-phosphate dehydrogenase [NAD(+)], cytoplasmic (GPD1)
2. Anteisoheneicosanoyl-CoA + Glycerol 3-phosphate => Coenzyme A + LPA(a-21:0/0:0); enzyme: Dihydroxyacetone phosphate acyltransferase (GNPAT)
3. Transport: LPA(a-21:0/0:0) [Mitochondrial Outer Membrane] => LPA(a-21:0/0:0) [Endoplasmic Reticulum Membrane]
4. LPA(a-21:0/0:0) + Tetradecanoyl-CoA => Coenzyme A + PA(a-21:0/14:0); enzyme: 1-acyl-sn-glycerol-3-phosphate acyltransferase alpha (AGPAT1)
5. Water + PA(a-21:0/14:0) => DG(a-21:0/14:0/0:0) + Phosphate; enzyme: Lipin 1 (LPIN1)
6. DG(a-21:0/14:0/0:0) + Heptadecanoyl-CoA => Coenzyme A + TG(a-21:0/14:0/17:0); enzyme: Diacylglycerol O-acyltransferase 1 (DGAT1)

Linked pathways
Glycolysis via Dihydroxyacetone phosphate

Proteins
Glycerol-3-phosphate dehydrogenase [NAD(+)], cytoplasmic (GPD1, Q5EA88); Dihydroxyacetone phosphate acyltransferase (GNPAT, A4IF87); Lipin 1 (LPIN1, E1BPE8); Diacylglycerol O-acyltransferase 1 (DGAT1, Q8MK44); 1-acyl-sn-glycerol-3-phosphate acyltransferase alpha (AGPAT1, Q95JH2)

Metabolites
Anteisoheneicosanoyl-CoA; Coenzyme A; DG(a-21:0/14:0/0:0); Dihydroxyacetone phosphate; Glycerol 3-phosphate; Heptadecanoyl-CoA; Hydrogen Ion; LPA(a-21:0/0:0); NAD; NADH; PA(a-21:0/14:0); Phosphate; TG(a-21:0/14:0/17:0); Tetradecanoyl-CoA; Water